Degradation of aromatic compounds - Treponema pallidum subsp. pallidum Sea 81-4
KEGG pathway tpas01220
Organism: Treponema pallidum subsp. pallidum Sea 81-4 (Prokaryotes > Bacteria > Spirochaetota > Treponema)
Projected from a reference pathway through KEGG orthologs, so not all of it need apply to this organism.
Only part of this genome's gene assignments is listed here.
Class: Pathway map

[Reactions]
  epsilon-Caprolactone => 6-Hydroxyhexanoic acid. epsilon-Caprolactone + H2O <=> 6-Hydroxyhexanoic acid (R03751, EC 3.1.1.83). Catalysed by epsilon-lactone hydrolase: TPSea814_000935.
  (4R,7R)-4-Isopropenyl-7-methyl-2-oxo-oxepanone => (3R)-6-Hydroxy-3-isopropenyl-heptanoate. (4R,7R)-4-Isopropenyl-7-methyl-2-oxo-oxepanone + H2O <=> (3R)-6-Hydroxy-3-isopropenyl-heptanoate (R06390, EC 3.1.1.83). Catalysed by epsilon-lactone hydrolase: TPSea814_000935.
